Drug metabolism in Streptococcus agalactiae MRI Z1 211
Subsystem of AGORA2 Streptococcus agalactiae MRI Z1 211, a genome-scale metabolic model of Streptococcus agalactiae MRI Z1 211, version 2.01. It holds 174 reactions and 3 genes.

- 1-hydroxy S-ibuprofen-glucuronide + Water → 1-hydroxy S-ibuprofen + D-glucuronate + proton in the cytosol. 1-hydroxy S-ibuprofen beta-glucuronidase, encoded by 1154874.3.902_56.peg.
- 1-OH-midazolam-glucuronide + Water → 1-OH-midazolam + D-glucuronate in the cytosol. 1-OH-midazolam-glucuronide beta-glucuronidase, encoded by 1154874.3.902_56.peg.
- 2-hydroxy-atorvastatin-acyl-glucuronide + Water → 2-hydroxy-atorvastatin-acid / ortho-hydroxy-atorvastatin acid + D-glucuronate + proton in the cytosol. 2-hydroxy-atorvastatin-acyl-glucuronide beta-glucuronidase, encoded by 1154874.3.902_56.peg.
- 2-hydroxy-atorvastatin-lactone-glucuronide + Water → 2-hydroxy-atorvastatin-lactone / ortho-hydroxy-atorvastatin lactone + D-glucuronate in the cytosol. 2-hydroxy-atorvastatin-lactone-glucuronide beta-glucuronidase, encoded by 1154874.3.902_56.peg.
- 2-hydroxy S-ibuprofen-glucuronide + Water → 2-hydroxy-S-ibuprofen + D-glucuronate + proton in the cytosol. 2-hydroxy-S-ibuprofen beta-glucuronidase, encoded by 1154874.3.902_56.peg.
- 2-Hydroxy Carbamazepine Glucuronide + Water → 2-Hydroxycarbamazepine + D-glucuronate in the cytosol. 2-Hydroxy Carbamazepine Glucuronide beta-glucuronidase, encoded by 1154874.3.902_56.peg.
- 2-Hydroxymetronidazole Glucuronide + Water → 2-Hydroxymetronidazole + D-glucuronate in the cytosol. 2-Hydroxymetronidazole Glucuronide beta-glucuronidase, encoded by 1154874.3.902_56.peg.
- 3-hydroxy S-ibuprofen-glucuronide + Water → 3-hydroxy S-ibuprofen + D-glucuronate + proton in the cytosol. 3-hydroxy S-ibuprofen beta-glucuronidase, encoded by 1154874.3.902_56.peg.
- 3-Hydroxy Carbamazepine Glucuronide + Water → 3-Hydroxycarbamazepine + D-glucuronate in the cytosol. 3-Hydroxy Carbamazepine Glucuronide beta-glucuronidase, encoded by 1154874.3.902_56.peg.
- 3-Hydroxydesloratadine Glucuronide + Water → 3-Hydroxydesloratadine + D-glucuronate in the cytosol. 3-Hydroxydesloratadine Glucuronide beta-glucuronidase, encoded by 1154874.3.902_56.peg.
- 3-Hydroxy N-Desethylamiodarone Glucuronide (3-Hydroxy_MDEA_Glc) (M15) + Water → 3-Hydroxy N-Desethylamiodarone (3-Hydroxy_MDEA) (M8) + D-glucuronate in the cytosol. 3-Hydroxy N-Desethylamiodarone Glucuronide (3-Hydroxy_MDEA_Glc) (M15) beta-glucuronidase, encoded by 1154874.3.902_56.peg.
- 3-Hydroxymorphinan O-Glucuronide + Water → 3-Hydroxymorphinan + D-glucuronate in the cytosol. 3-Hydroxymorphinan O-Glucuronide beta-glucuronidase, encoded by 1154874.3.902_56.peg.
- 4-Dehydroxytempol 1-O-Glucuronide + Water → 4-Dehydroxytempol + D-glucuronate + proton in the cytosol. 4-Dehydroxytempol 1-O-Glucuronide beta-glucuronidase, encoded by 1154874.3.902_56.peg.
- 4-OH-midazolam-glucuronide + Water → 4-OH-midazolam + D-glucuronate in the cytosol. 4-OH-midazolam-glucuronide beta-glucuronidase, encoded by 1154874.3.902_56.peg.
- 4-Hydroxydiclofenac Glucuronide + Water → 4-Hydroxydiclofenac + D-glucuronate + proton in the cytosol. 4-Hydroxydiclofenac Glucuronide beta-glucuronidase, encoded by 1154874.3.902_56.peg.
- 4-Hydroxybenzyl Ketoprofen Glucuronide + Water → 4-Hydroxybenzyl Ketoprofen + D-glucuronate + proton in the cytosol. 4-Hydroxybenzyl Ketoprofen Glucuronide beta-glucuronidase, encoded by 1154874.3.902_56.peg.
- 4-Hydroxy Levamisole Glucuronide + Water → 4-Hydroxy Levamisole (M1) + D-glucuronate in the cytosol. 4-Hydroxy Levamisole Glucuronide beta-glucuronidase, encoded by 1154874.3.902_56.peg.
- 4-Hydroxymethamphetamine Glucuronide + Water → 4-Hydroxymethamphetamine + D-glucuronate + proton in the cytosol. 4-Hydroxymethamphetamine Glucuronide beta-glucuronidase, encoded by 1154874.3.902_56.peg.
- 4-Hydroxypropranolol Glucuronide + Water → 4-Hydroxypropanolol + D-glucuronate in the cytosol. 4-Hydroxypropranolol Glucuronide beta-glucuronidase, encoded by 1154874.3.902_56.peg.
- 4-Hydroxy Triazolam Glucuronide + Water → 4-Hydroxytriazolam + D-glucuronate in the cytosol. 4-Hydroxy Triazolam Glucuronide beta-glucuronidase, encoded by 1154874.3.902_56.peg.
- 4-Hydroxyvoriconazole Glucuronide + Water → 4-Hydroxyvoriconazole + D-glucuronate + proton in the cytosol. 4-Hydroxyvoriconazole Glucuronide beta-glucuronidase, encoded by 1154874.3.902_56.peg.
- 5-hydroxy-fluvastatin-glucuronide + Water → 5-hydroxy-fluvastatin + D-glucuronate in the cytosol. 5-hydroxy-fluvastatin-glucuronide beta-glucuronidase, encoded by 1154874.3.902_56.peg.
- 5-Hydroxy-Sulfapyridine-O-Glucuronide + Water → 5-Hydroxy-Sulfapyridine + D-glucuronate + proton in the cytosol. 5-Hydroxy-Sulfapyridine-O-Glucuronide beta-glucuronidase, encoded by 1154874.3.902_56.peg.
- 6-beta-OH-gliclazide-glucuronide + Water → 6-beta-OH-gliclazide + D-glucuronate in the cytosol. 6-beta-OH-gliclazide-glucuronide beta-glucuronidase, encoded by 1154874.3.902_56.peg.
- 6-hydroxy-fluvastatin-glucuronide + Water → 6-hydroxy-fluvastatin + D-glucuronate in the cytosol. 6-hydroxy-fluvastatin-glucuronide beta-glucuronidase, encoded by 1154874.3.902_56.peg.
- 7-beta-OH-gliclazide-glucuronide + Water → 7-beta-OH-gliclazide + D-glucuronate in the cytosol. 7-beta-OH-gliclazide beta-glucuronidase, encoded by 1154874.3.902_56.peg.
- 7-hydroxy-Efavirenz Glucuronide + Water → 7-hydroxy-Efavirenz + D-glucuronate + proton in the cytosol. 7-hydroxy-Efavirenz Glucuronide beta-glucuronidase, encoded by 1154874.3.902_56.peg.
- 8,14-Dihydroxyefavirenz Glucuronide + Water → 8,14-Dihydroxyefavirenz + D-glucuronate + proton in the cytosol. 8 14-Dihydroxyefavirenz Glucuronide beta-glucuronidase, encoded by 1154874.3.902_56.peg.
- 8-hydroxy-Efavirenz Glucuronide + Water → 8-hydroxy-Efavirenz + D-glucuronate + proton in the cytosol. 8-hydroxy-Efavirenz Glucuronide beta-glucuronidase, encoded by 1154874.3.902_56.peg.
- Acetaminophen glucuronide + Water → acetaminophen/ paracetamol + D-glucuronate in the cytosol. Acetaminophen glucuronide beta-glucuronidase, encoded by 1154874.3.902_56.peg.
- Acetaminophen Glucuronide + Water → acetaminophen/ paracetamol + D-glucuronate in the cytosol. Acetaminophen Glucuronide beta-glucuronidase, encoded by 1154874.3.902_56.peg.
- Acetyl 4-Aminobenzoylglycine Glucuronide + Water → Acetyl 4-Aminobenzoylglycine + D-glucuronate in the cytosol. Acetyl 4-Aminobenzoylglycine Glucuronide beta-glucuronidase, encoded by 1154874.3.902_56.peg.
- 4-Hydroxyalprazolam Glucuronide + Water → 4-Hydroxyalprazolam + D-glucuronate in the cytosol. 4-Hydroxyalprazolam Glucuronide beta-glucuronidase, encoded by 1154874.3.902_56.peg.
- Alpha-Hydroxyalprazolam Glucuronide + Water → Alpha-Hydroxyalprazolam + D-glucuronate in the cytosol. Alpha-Hydroxyalprazolam Glucuronide beta-glucuronidase, encoded by 1154874.3.902_56.peg.
- Desmethylalfentanil Glucuronide (AM14 Glucuronide) + Water → Desmethylalfentanil (AM14) + D-glucuronate + proton in the cytosol. Desmethylalfentanil Glucuronide (AM14 Glucuronide) beta-glucuronidase, encoded by 1154874.3.902_56.peg.
- AM1c-glucuronide (cyclosporine) + Water → AM1c (cyclosporine) + D-glucuronate in the cytosol. AM1c-glucuronide (cyclosporine) beta-glucuronidase, encoded by 1154874.3.902_56.peg.
- N-(4-Hydroxyphenyl)Propanamide Glucuronide (AM5 Glucuronide) + Water → N-(4-Hydroxyphenyl)Propanamide (AM5) + D-glucuronate + proton in the cytosol. N-(4-Hydroxyphenyl)Propanamide Glucuronide (AM5 Glucuronide) beta-glucuronidase, encoded by 1154874.3.902_56.peg.
- Desmethylnoralfentanil Glucuronide (AM6 Glucuronide) + Water → Desmethylnoralfentanil (AM6) + D-glucuronate + proton in the cytosol. Desmethylnoralfentanil Glucuronide (AM6 Glucuronide) beta-glucuronidase, encoded by 1154874.3.902_56.peg.
- Carboxylamiodarone Glucuronide (M19) + Water → Carboxylamiodarone (M12) + D-glucuronate + proton in the cytosol. Carboxylamiodarone Glucuronide (M19) beta-glucuronidase, encoded by 1154874.3.902_56.peg.
- Amiodarone Glucuronide (M16) + Water → Amiodarone + D-glucuronate + proton in the cytosol. Amiodarone Glucuronide (M16) beta-glucuronidase, encoded by 1154874.3.902_56.peg.
- Amantadine M6 Glucuronide + Water → Oxidation Product Of M3 M6 + D-glucuronate in the cytosol. Amantadine M6 Glucuronide beta-glucuronidase, encoded by 1154874.3.902_56.peg.
- 4-Aminobenzoylglycine Glucuronide + Water → 4-Aminobenzoylglycine + D-glucuronate in the cytosol. 4-Aminobenzoylglycine Glucuronide beta-glucuronidase, encoded by 1154874.3.902_56.peg.
- atorvastatin-acyl-glucuronide / G2 → atorvastatin-lactone + D-glucuronate in the cytosol. atorvastatin-acyl-glucuronide / G2 beta-glucuronidase, encoded by 1154874.3.902_56.peg.
- atorvastatin-ether-glucuronide -G1 + 2 Water → atorvastatin-acid + 2 D-glucuronate in the cytosol. atorvastatin-ether-glucuronide -G1 beta-glucuronidase, encoded by 1154874.3.902_56.peg.
- atorvastatin-lactone-ether-glucuronide / G3 + Water → atorvastatin-lactone + D-glucuronate in the cytosol. atorvastatin-lactone-ether-glucuronide / G3 beta-glucuronidase, encoded by 1154874.3.902_56.peg.
- Bis-(P-Hydroxy-Phenyl)-Pyridyl-2-Methane Glucuronide + Water → (Bis-(P-Hydroxyphenyl)-Pyridyl-2-Methane + D-glucuronate + proton in the cytosol. Bis-(P-Hydroxy-Phenyl)-Pyridyl-2-Methane Glucuronide beta-glucuronidase, encoded by 1154874.3.902_56.peg.
- BILR M10 + Water → BILR 355 + D-glucuronate + proton in the cytosol. BILR M10 beta-glucuronidase, encoded by 1154874.3.902_56.peg.
- BILR M12 + Water → BILR M7 + D-glucuronate + proton in the cytosol. BILR M12 beta-glucuronidase, encoded by 1154874.3.902_56.peg.
- BILR M15 + Water → BILR M14 + D-glucuronate + proton in the cytosol. BILR M15 beta-glucuronidase, encoded by 1154874.3.902_56.peg.
- BILR M16 + Water → BILR 355 + D-glucuronate + proton in the cytosol. BILR M16 beta-glucuronidase, encoded by 1154874.3.902_56.peg.
- Bosentan Glucuronide + Water → Bosentan + D-glucuronate + proton in the cytosol. Bosentan Glucuronide beta-glucuronidase, encoded by 1154874.3.902_56.peg.
- Benzoic Acid Glucuronide + Water → benzoate + D-glucuronate + proton in the cytosol. Benzoic Acid Glucuronide beta-glucuronidase, encoded by 1154874.3.902_56.peg.
- S-carboxy ibuprofen glucuronide + Water → S-carboxy ibuprofen + D-glucuronate + proton in the cytosol. S-carboxy ibuprofen beta-glucuronidase, encoded by 1154874.3.902_56.peg.
- Carbamazepine Glucuronide + Water → Carbamazepine + D-glucuronate in the cytosol. Carbamazepine Glucuronide beta-glucuronidase, encoded by 1154874.3.902_56.peg.
- CD6168 Glucuronide + Water → CD6168 + D-glucuronate + 2 proton in the cytosol. CD6168 Glucuronide beta-glucuronidase, encoded by 1154874.3.902_56.peg.
- Chloramphenicol 3-Glucuronide + Water → Chloramphenicol + D-glucuronate in the cytosol. Chloramphenicol 3-Glucuronide beta-glucuronidase, encoded by 1154874.3.902_56.peg.
- Chloramphenicol + proton + Nicotinamide adenine dinucleotide phosphate - reduced ⇌ Water + Nicotinamide adenine dinucleotide phosphate + Nitrosochloramphenicol in the cytosol. Chloramphenicol Microbiota nitroreduction, encoded by 1154874.3.1866.peg.
- Carboxycelecoxib Glucuronide + Water → Carboxycelecoxib + D-glucuronate + proton in the cytosol. Carboxycelecoxib Glucuronide beta-glucuronidase, encoded by 1154874.3.902_56.peg.
- Celecoxib Glucuronide + Water → Celecoxib + D-glucuronate in the cytosol. Celecoxib Glucuronide beta-glucuronidase, encoded by 1154874.3.902_56.peg.
- Clopidogrel Acyl-Beta-D-Glucuronide + Water → Clopidogrel Carboxylic Acid + D-glucuronate in the cytosol. Clopidogrel Acyl-Beta-D-Glucuronide beta-glucuronidase, encoded by 1154874.3.902_56.peg.
- cerivastatin-M1-glucuronide + Water → cerivastatin-M1 + D-glucuronate in the cytosol. cerivastatin-M1-glucuronide beta-glucuronidase, encoded by 1154874.3.902_56.peg.
- cerivastatin-M23-glucuronide + Water → cerivastatin-M23 + D-glucuronate in the cytosol. cerivastatin-M23-glucuronide beta-glucuronidase, encoded by 1154874.3.902_56.peg.
- Clonazepam + 3 proton + 3 Nicotinamide adenine dinucleotide phosphate - reduced ⇌ 7-Aminoclonazepam + 2 Water + 3 Nicotinamide adenine dinucleotide phosphate in the cytosol. Clonazepam Microbiota nitroreduction, encoded by 1154874.3.1866.peg.
- Deaminated Amiodarone Glucuronide (M14) + Water → Deaminated Amiodarone (M5) + D-glucuronate in the cytosol. Deaminated Amiodarone Glucuronide (M14) beta-glucuronidase, encoded by 1154874.3.902_56.peg.
- Diclofenac Acyl Glucuronide + Water → Diclofenac + D-glucuronate + proton in the cytosol. Diclofenac Acyl Glucuronide beta-glucuronidase, encoded by 1154874.3.902_56.peg.
- Di-N-Desethylamiodarone Glucuronide Conjugate (DDEA_Glc) + Water → Di-N-Desethylamiodarone (DDEA) + D-glucuronate in the cytosol. Di-N-Desethylamiodarone Glucuronide Conjugate (DDEA_Glc) beta-glucuronidase, encoded by 1154874.3.902_56.peg.
- Desmethylastemozole Glucuronide + Water → Desmethylastemizole + D-glucuronate in the cytosol. Desmethylastemozole Glucuronide beta-glucuronidase, encoded by 1154874.3.902_56.peg.
- Gemcitabine + Water + proton → 2,2-Difluorodeoxyuridine + Ammonium in the cytosol. Cytidine Deaminase (Gemcitabine), encoded by 1154874.3.656.peg.
- Digoxin 16-Glucuronide + Water → Digoxin + D-glucuronate + proton in the cytosol. Digoxin 16-Glucuronide beta-glucuronidase, encoded by 1154874.3.902_56.peg.
- Deleobuvir Glucuronide + Water → Deleobuvir + D-glucuronate + 2 proton in the cytosol. Deleobuvir Glucuronide beta-glucuronidase, encoded by 1154874.3.902_56.peg.
- Donepezil Metabolite M11 + Water → 6-O-Desmethyldonepezil + D-glucuronate in the cytosol. Donepezil Metabolite M11 beta-glucuronidase, encoded by 1154874.3.902_56.peg.
- Donepezil Metabolite M12 + Water → 5-O-Desmethyl Donepezil + D-glucuronate in the cytosol. Donepezil Metabolite M12 beta-glucuronidase, encoded by 1154874.3.902_56.peg.
- Donepezil Metabolite M13 + Water → Donepezil Metabolite M9 + D-glucuronate in the cytosol. Donepezil Metabolite M13 beta-glucuronidase, encoded by 1154874.3.902_56.peg.
- Donepezil Metabolite M14 + Water → Donepezil Metabolite M9 + D-glucuronate in the cytosol. Donepezil Metabolite M14 beta-glucuronidase, encoded by 1154874.3.902_56.peg.
- Etravarine Dihydroxylated Glucuronide + Water → Etravarine Dihydroxylated (M4, M5, M6) + D-glucuronate + proton in the cytosol. Etravarine Dihydroxylated Glucuronide beta-glucuronidase, encoded by 1154874.3.902_56.peg.
- Dihydroxyvoriconazole Glucuronide + Water → Dihydroxyvoriconazole + D-glucuronate + proton in the cytosol. Dihydroxyvoriconazole Glucuronide beta-glucuronidase, encoded by 1154874.3.902_56.peg.
- Dextrorphan O-Glucuronide + Water → Dextrorphan + D-glucuronate + proton in the cytosol. Dextrorphan O-Glucuronide beta-glucuronidase, encoded by 1154874.3.902_56.peg.
- Efavirenz Glucuronide + Water → Efavirenz + D-glucuronate + proton in the cytosol. Efavirenz Glucuronide beta-glucuronidase, encoded by 1154874.3.902_56.peg.
- Eltrombopag Glucuronide (M2) + Water → Eltrombopag + D-glucuronate + proton in the cytosol. Eltrombopag Glucuronide (M2) beta-glucuronidase, encoded by 1154874.3.902_56.peg.
- Eltrombopag M4 (Glucuronide Conjugate) + Water → D-glucuronate + proton + Sb_Y (Intermediate Of M4) in the cytosol. Eltrombopag M4 (Glucuronide Conjugate) beta-glucuronidase, encoded by 1154874.3.902_56.peg.
- 17beta-estradiol 3-glucosiduronic acid + Water → Estradiol c + D-glucuronate + proton in the cytosol. Estradiol-17-glucuronide beta-glucuronidase, encoded by 1154874.3.902_56.peg.
- 16-Glucuronide-estriol + Water → Estriol c + D-glucuronate + proton in the cytosol. Estriol-16-glucuronide beta-glucuronidase, encoded by 1154874.3.902_56.peg.
- estrone 3-glucosiduronic acid + Water → Estrone cytosol + D-glucuronate + proton in the cytosol. Estrone-3-glucuronide beta-glucuronidase, encoded by 1154874.3.902_56.peg.
- Ezetimibe Glucuronide + Water → Ezetimibe + D-glucuronate in the cytosol. Ezetimibe Glucuronide beta-glucuronidase, encoded by 1154874.3.902_56.peg.
- fluvstatin-glucuronide + Water → fluvastatin + D-glucuronate in the cytosol. fluvstatin-glucuronide beta-glucuronidase, encoded by 1154874.3.902_56.peg.
- des-isopropyl-dihydro-fluvastatin-tetranor-glucuronide + Water → des-isopropyl-dihydro-fluvastatin-tetranor + D-glucuronate in the cytosol. des-isopropyl-dihydro-fluvastatin-tetranor-glucuronide beta-glucuronidase, encoded by 1154874.3.902_56.peg.
- Galantamine Glucuronide + Water → D-glucuronate + Galantamine in the cytosol. Galantamine Glucuronide beta-glucuronidase, encoded by 1154874.3.902_56.peg.
- Gemfibrozil 1-O-Beta-Glucuronide + Water → D-glucuronate + Gemfibrozil + proton in the cytosol. Gemfibrozil 1-O-Beta-Glucuronide beta-glucuronidase, encoded by 1154874.3.902_56.peg.
- M3 Glucuronide + Water → D-glucuronate + Gemfibrozil M3 (Benzoic Acid Metabolite) + proton in the cytosol. M3 Glucuronide beta-glucuronidase, encoded by 1154874.3.902_56.peg.
- M2 Glucuronide + Water → D-glucuronate + Gemfibrozil M2 (Benzyl Alcohol Metabolite) + proton in the cytosol. M2 Glucuronide beta-glucuronidase, encoded by 1154874.3.902_56.peg.
- M1 Glucuronide + Water → D-glucuronate + Gemfibrozil M1 (4-Ring Hydroxylated Metabolite) + proton in the cytosol. M1 Glucuronide beta-glucuronidase, encoded by 1154874.3.902_56.peg.
- glucuronide-thiomethyl-acetaminophen conjugate + Water → D-glucuronate + thiomethyl-conjugate-acetaminophen in the cytosol. glucuronide-thiomethyl-acetaminophen conjugate beta-glucuronidase, encoded by 1154874.3.902_56.peg.
- Water + Hesperetin 3,7-Diglucuronide → D-glucuronate + Hesperetin 7-O-Glucuronide (Aglycone Of Hesperidin) in the cytosol. Hesperetin 3 7-Diglucuronide beta-glucuronidase, encoded by 1154874.3.902_56.peg.
- Water + Hesperetin 7-O-Glucuronide (Aglycone Of Hesperidin) → D-glucuronate + Hesperetin in the cytosol. Hesperetin 7-O-Glucuronide (Aglycone Of Hesperidin) beta-glucuronidase, encoded by 1154874.3.902_56.peg.
- Water + Hesperetin 3,7-Diglucuronide → D-glucuronate + Hesperetin 3-O-Glucuronide (Aglycone Of Hesperidin) in the cytosol. Hesperetin 3 7-Diglucuronide beta-glucuronidase, encoded by 1154874.3.902_56.peg.
- Water + Hesperetin 3-O-Glucuronide (Aglycone Of Hesperidin) → D-glucuronate + Hesperetin in the cytosol. Hesperetin 3-O-Glucuronide (Aglycone Of Hesperidin) beta-glucuronidase, encoded by 1154874.3.902_56.peg.
- Water + Hesperetin 3-O-Glucuronide 7-Sulfate → D-glucuronate + proton + Hesperetin 7-O-Sulfate in the cytosol. Hesperetin 3-O-Glucuronide 7-Sulfate beta-glucuronidase, encoded by 1154874.3.902_56.peg.
- Water + Hesperetin 7-O-Glucuronide 3-Sulfate → D-glucuronate + proton + Hesperetin 3-O-Sulfate in the cytosol. Hesperetin 7-O-Glucuronide 3-Sulfate beta-glucuronidase, encoded by 1154874.3.902_56.peg.
- Water + ibuprofen acyl glucuronide → D-glucuronate + proton + ibuprofen-S in the cytosol. ibuprofen acyl glucuronide beta-glucuronidase, encoded by 1154874.3.902_56.peg.
- Water + Indomethacin Glucuronide → D-glucuronate + proton + Indomethacin in the cytosol. Indomethacin Glucuronide beta-glucuronidase, encoded by 1154874.3.902_56.peg.
- Water + Indanyl Glucuronide M1 → D-glucuronate + proton + Indinavir in the cytosol. Indanyl Glucuronide M1 beta-glucuronidase, encoded by 1154874.3.902_56.peg.
- Water + Isosorbide 5-Mononitrate 2-Beta-D-Glucuronide → D-glucuronate + Isosorbide 5-Mononitrate in the cytosol. Isosorbide 5-Mononitrate 2-Beta-D-Glucuronide beta-glucuronidase, encoded by 1154874.3.902_56.peg.
- Water + Ketoprofen Glucuronide → D-glucuronate + proton + Ketoprofen (2-(3-Benzoylphenyl)Propionic Acid) in the cytosol. Ketoprofen Glucuronide beta-glucuronidase, encoded by 1154874.3.902_56.peg.
- Water + Losartan-N1-glucuronide → D-glucuronate + proton + Losartan in the cytosol. Losartan-N1-glucuronide beta-glucuronidase, encoded by 1154874.3.902_56.peg.
- Water + Losartan-M4 (glucuronide derivative) → D-glucuronate + proton + Losartan-E3174/ losartan-M6 in the cytosol. Losartan-M4 (glucuronide derivative) beta-glucuronidase, encoded by 1154874.3.902_56.peg.
- Water + Losartan-N2-glucuronide / Losartan-M7 → D-glucuronate + proton + Losartan in the cytosol. Losartan-N2-glucuronide / Losartan-M7 beta-glucuronidase, encoded by 1154874.3.902_56.peg.
- Water + Midazolam-Glucuronide → D-glucuronate + proton + Midazolam in the cytosol. Midazolam-glucuronide beta-glucuronidase, encoded by 1154874.3.902_56.peg.
- Water + Midazolam Glucuronide → D-glucuronate + Midazolam in the cytosol. Midazolam Glucuronide beta-glucuronidase, encoded by 1154874.3.902_56.peg.
- Water + Misonidazole Glucuronide → D-glucuronate + Misonidazole in the cytosol. Misonidazole Glucuronide beta-glucuronidase, encoded by 1154874.3.902_56.peg.
- Water + Morphine 3-Glucuronide → D-glucuronate + proton + Morphine in the cytosol. Morphine 3-Glucuronide beta-glucuronidase, encoded by 1154874.3.902_56.peg.
- Water + Morphine 6-Glucuronide → D-glucuronate + proton + Morphine in the cytosol. Morphine 6-Glucuronide beta-glucuronidase, encoded by 1154874.3.902_56.peg.
- Water + Metronidazole Beta-D-Glucuronide → D-glucuronate + Metronidazole in the cytosol. Metronidazole Beta-D-Glucuronide beta-glucuronidase, encoded by 1154874.3.902_56.peg.
- Water + Nisoldipine (M5) Glucuronide → D-glucuronate + proton + Nisoldipine (M5) in the cytosol. Nisoldipine (M5) Glucuronide beta-glucuronidase, encoded by 1154874.3.902_56.peg.
- Water + proton + Norverapamil Glucuronide → D-glucuronate + Norverapamil in the cytosol. Norverapamil Glucuronide beta-glucuronidase, encoded by 1154874.3.902_56.peg.
- 3 proton + 3 Nicotinamide adenine dinucleotide phosphate - reduced + Nitrazepam, Benzalin, Neozepam ⇌ 7-Amino Nitrozepam + 2 Water + 3 Nicotinamide adenine dinucleotide phosphate in the cytosol. Nitrazepam Microbiota nitroreduction, encoded by 1154874.3.1866.peg.
- N-Hydroxylated Phenacetin Glucuronide + Water → N-Hydroxylated Phenacetin + D-glucuronate in the cytosol. N-Hydroxylated Phenacetin Glucuronide beta-glucuronidase, encoded by 1154874.3.902_56.peg.
- Water + O-Desmethylepigalantamine Glucuronide → D-glucuronate + O-Desmethylepigalantamine in the cytosol. O-Desmethylepigalantamine Glucuronide beta-glucuronidase, encoded by 1154874.3.902_56.peg.
- Water + O-Desmethylgalantamine Glucuronide → D-glucuronate + O-Desmethylgalantamine in the cytosol. O-Desmethylgalantamine Glucuronide beta-glucuronidase, encoded by 1154874.3.902_56.peg.
- Water + Etravarine Monohydroxylated Glucuronide (M7) → D-glucuronate + proton + Etravarine Monohydroxylated (M1, M2, M3) in the cytosol. Etravarine Monohydroxylated Glucuronide (M7) beta-glucuronidase, encoded by 1154874.3.902_56.peg.
- Water + Phenobarbital O-Glucuronide → D-glucuronate + P-Hydroxyphenobarbital in the cytosol. Phenobarbital O-Glucuronide beta-glucuronidase, encoded by 1154874.3.902_56.peg.
- Water + 3-(3-Hydroxyphenyl)Propionate Glucuronide → D-glucuronate + p-hydroxyphenylpropionic acid in the cytosol. 3-(3-Hydroxyphenyl)Propionate Glucuronide beta-glucuronidase, encoded by 1154874.3.902_56.peg.
- Water + Phenacetin Glucuronide → N-Hydroxylated Phenacetin + D-glucuronate in the cytosol. Phenacetin Glucuronide beta-glucuronidase, encoded by 1154874.3.902_56.peg.
- Water + Probenecid Acyl Beta-D-Glucuronide → D-glucuronate + proton + Probenecid in the cytosol. Probenecid Acyl Beta-D-Glucuronide beta-glucuronidase, encoded by 1154874.3.902_56.peg.
- Water + Prontosil Glucuronide → D-glucuronate + Prontosil in the cytosol. Prontosil Glucuronide beta-glucuronidase, encoded by 1154874.3.902_56.peg.
- Water + Propranolol Glucuronide → D-glucuronate + Propranolol in the cytosol. Propranolol Glucuronide beta-glucuronidase, encoded by 1154874.3.902_56.peg.
- Water + Paroxetine Mii Glucuronide → D-glucuronate + proton + Paroxetine Mii in the cytosol. Paroxetine Mii Glucuronide beta-glucuronidase, encoded by 1154874.3.902_56.peg.
- Water + Paroxetine Mi Glucuronide → D-glucuronate + proton + Paroxetine Mi in the cytosol. Paroxetine Mi Glucuronide beta-glucuronidase, encoded by 1154874.3.902_56.peg.
- 2 Water + pitavastatin-glucuronide → 2 D-glucuronate + 2 proton + pitavastatin in the cytosol. pitavastatin-glucuronide beta-glucuronidase, encoded by 1154874.3.902_56.peg.
- Water + pravastatin glucuronide → D-glucuronate + pravastatin in the cytosol. pravastatin glucuronide beta-glucuronidase, encoded by 1154874.3.902_56.peg.
- Water + Lactam N-Glucuronide Of R406 → D-glucuronate + proton + R406 in the cytosol. Lactam N-Glucuronide Of R406 beta-glucuronidase, encoded by 1154874.3.902_56.peg.
- Water + Glucuronide R529 → D-glucuronate + proton + R529 in the cytosol. Glucuronide R529 beta-glucuronidase, encoded by 1154874.3.902_56.peg.
- Water + regorafenib-N-ß-glucuronide → D-glucuronate + proton + Regorafenib in the cytosol. Regorafenib-glucuronide beta-glucuronidase, encoded by 1154874.3.902_56.peg.
- Water + Repaglinide Acyl-Beta-D-Glucuronide → D-glucuronate + proton + Repaglinide in the cytosol. Repaglinide Acyl-Beta-D-Glucuronide beta-glucuronidase, encoded by 1154874.3.902_56.peg.
- Water + SKF 104557 Carbamyl Glucuronide → Carbon dioxide + D-glucuronate + proton + SKF 104557 (N-Despropyl Ropinirole) in the cytosol. SKF 104557 Carbamyl Glucuronide beta-glucuronidase, encoded by 1154874.3.902_56.peg.
- Water + SKF 96990 Glucuronide → D-glucuronate + SKF 96990 in the cytosol. SKF 96990 Glucuronide beta-glucuronidase, encoded by 1154874.3.902_56.peg.
- Water + SKF 89124 Glucuronide → D-glucuronate + Hydroxy Ropinirole in the cytosol. SKF 89124 Glucuronide beta-glucuronidase, encoded by 1154874.3.902_56.peg.
- 2 Water + rosuvastatin-glucuronide → 2 D-glucuronate + 2 proton + rosuvastatin in the cytosol. rosuvastatin-glucuronide beta-glucuronidase, encoded by 1154874.3.902_56.peg.
- R-6-Hydroxywarfarin Glucuronate + Water → R-6-Hydroxywarfarin + D-glucuronate + 2 proton in the cytosol. R-6-Hydroxywarfarin Glucuronate beta-glucuronidase, encoded by 1154874.3.902_56.peg.
- R-7-Hydroxy Warfarin Glucuronate + Water → R-7-Hydroxywarfarin + D-glucuronate + 2 proton in the cytosol. R-7-Hydroxy Warfarin Glucuronate beta-glucuronidase, encoded by 1154874.3.902_56.peg.
- R-8-Hydroxywarfarin Glucuronate + Water → R-8-Hydroxywarfarin + D-glucuronate + 2 proton in the cytosol. R-8-Hydroxywarfarin Glucuronate beta-glucuronidase, encoded by 1154874.3.902_56.peg.
- Water + SCH 488128 → Ezetimibe + D-glucuronate in the cytosol. SCH 488128 beta-glucuronidase, encoded by 1154874.3.902_56.peg.
- Water + SCH 57871 Glucuronide → D-glucuronate + SCH 57871 in the cytosol. SCH 57871 Glucuronide beta-glucuronidase, encoded by 1154874.3.902_56.peg.
- Water + Nw 1689 Acyl Glucuronide → D-glucuronate + proton + Nw 1689 (N-Dealkylated Safinamide) in the cytosol. Nw 1689 Acyl Glucuronide beta-glucuronidase, encoded by 1154874.3.902_56.peg.
- Water + Sulfathiazole Glucuronide → D-glucuronate + Sulfathiazole in the cytosol. Sulfathiazole Glucuronide beta-glucuronidase, encoded by 1154874.3.902_56.peg.
- Water + simvastatin-acyl-glucuronide → D-glucuronate + proton + simvastatin dihydroxy acid form in the cytosol. simvastatin-acyl-glucuronide beta-glucuronidase, encoded by 1154874.3.902_56.peg.
- Water + 2-Sulfamoylacetylphenol Glucuronide → D-glucuronate + proton + 2-Sulfamoylacetylphenol in the cytosol. 2-Sulfamoylacetylphenol Glucuronide beta-glucuronidase, encoded by 1154874.3.902_56.peg.
- Water + SN38 glucuronide → D-glucuronate + proton + SN-38 in the cytosol. SN38 glucuronide beta-glucuronidase, encoded by 1154874.3.902_56.peg.
- Water + Sulfinpyrazone Glucuronide → D-glucuronate + Sulfinpyrazone in the cytosol. Sulfinpyrazone Glucuronide beta-glucuronidase, encoded by 1154874.3.902_56.peg.
- Water + Sulfinpyrazone Sulfone Glucuronide → D-glucuronate + Sulfinpyrazone Sulfone in the cytosol. Sulfinpyrazone Sulfone Glucuronide beta-glucuronidase, encoded by 1154874.3.902_56.peg.
- Water + Sitagliptin M3 (Ether Glucuronide Conjugate Of A Hydroxylated Derivative) → D-glucuronate + Sitagliptin in the cytosol. Sitagliptin M3 (Ether Glucuronide Conjugate Of A Hydroxylated Derivative) beta-glucuronidase, encoded by 1154874.3.902_56.peg.
- Water + proton + Sitagliptin M4 (N-Carbomyl Glucuronide Conjugate) → Carbon dioxide + D-glucuronate + Sitagliptin in the cytosol. Sitagliptin M4 (N-Carbomyl Glucuronide Conjugate) beta-glucuronidase, encoded by 1154874.3.902_56.peg.
- S-4-Hydroxywarfarin Glucuronate + Water → S-4-Hydroxywarfarin + D-glucuronate + 2 proton in the cytosol. S-4-Hydroxywarfarin Glucuronate beta-glucuronidase, encoded by 1154874.3.902_56.peg.
- S-6-Hydroxywarfarin Glucuronate + Water → S-6-Hydroxywarfarin + D-glucuronate + 2 proton in the cytosol. S-6-Hydroxywarfarin Glucuronate beta-glucuronidase, encoded by 1154874.3.902_56.peg.
- Water + N-(2-Methyl-3-Chlorophenyl)-Anthranilic Acid → D-glucuronate + proton + Tolfenamic Acid in the cytosol. N-(2-Methyl-3-Chlorophenyl)-Anthranilic Acid beta-glucuronidase, encoded by 1154874.3.902_56.peg.
- Water + Troglitazone Glucuronide → D-glucuronate + Troglitazone in the cytosol. Troglitazone Glucuronide beta-glucuronidase, encoded by 1154874.3.902_56.peg.
- Water + N-(2-Hydroxymethyl-3-Chlorophenyl)-Anthranilic Acid → D-glucuronate + proton + Tolfenamic Acid 2 in the cytosol. N-(2-Hydroxymethyl-3-Chlorophenyl)-Anthranilic Acid beta-glucuronidase, encoded by 1154874.3.902_56.peg.
- Water + N-(2-Hydroxymethyl-3-Chloro-4-Hydroxyphenyl)-Anthranilic Acid → D-glucuronate + proton + Tolfenamic Acid 2A in the cytosol. N-(2-Hydroxymethyl-3-Chloro-4-Hydroxyphenyl)-Anthranilic Acid beta-glucuronidase, encoded by 1154874.3.902_56.peg.
- Water + N-(2-Formyl-3-Chlorophenyl) Anthranilic Acid → D-glucuronate + proton + Tolfenamic Acid 3 in the cytosol. N-(2-Formyl-3-Chlorophenyl) Anthranilic Acid beta-glucuronidase, encoded by 1154874.3.902_56.peg.
- Water + Tolfenamic Acid M4A → D-glucuronate + proton + Tolfenamic Acid 1A in the cytosol. Tolfenamic Acid M4A beta-glucuronidase, encoded by 1154874.3.902_56.peg.
- Water + N-(2-Methyl-3- Chloro-4-Hydroxyphenyl)-Anthranilic Acid → D-glucuronate + proton + Tolfenamic Acid 1A in the cytosol. N-(2-Methyl-3- Chloro-4-Hydroxyphenyl)-Anthranilic Acid beta-glucuronidase, encoded by 1154874.3.902_56.peg.
- Water + Tolfenamic Acid M5A → D-glucuronate + Tolfenamic Acid 1B in the cytosol. Tolfenamic Acid M5A beta-glucuronidase, encoded by 1154874.3.902_56.peg.
- Water + Tolfenamic Acid M5B → D-glucuronate + N-(2-Methyl-3-Chloro-5-Hydroxyphenyl)-Anthranilic Acid in the cytosol. Tolfenamic Acid M5B beta-glucuronidase, encoded by 1154874.3.902_56.peg.
- Water + N-(2-Methyl-3-Chloro-5-Hydroxyphenyl)-Anthranilic Acid → D-glucuronate + proton + Tolfenamic Acid 1B in the cytosol. N-(2-Methyl-3-Chloro-5-Hydroxyphenyl)-Anthranilic Acid beta-glucuronidase, encoded by 1154874.3.902_56.peg.
- Water + N-(2-Carboxy-3-Chlorophenyl)-Anthranilic Acid → D-glucuronate + proton + Tolfenamic Acid 4 in the cytosol. N-(2-Carboxy-3-Chlorophenyl)-Anthranilic Acid beta-glucuronidase, encoded by 1154874.3.902_56.peg.
- Water + N-(2-Methyl-3-Chloro-4-Metoxyphenyl)-Anthranilic Acid → D-glucuronate + proton + Tolfenamic Acid 1X in the cytosol. N-(2-Methyl-3-Chloro-4-Metoxyphenyl)-Anthranilic Acid beta-glucuronidase, encoded by 1154874.3.902_56.peg.
- Water + Telmisartan Glucuronide → D-glucuronate + proton + Telmisartan in the cytosol. Telmisartan Glucuronide beta-glucuronidase, encoded by 1154874.3.902_56.peg.
- Water + Tolcapone N-Acetyl Amino Glucuronide → D-glucuronate + Tolcapone N-Acetyl Amino Metabolite in the cytosol. Tolcapone N-Acetyl Amino Glucuronide beta-glucuronidase, encoded by 1154874.3.902_56.peg.
- Water + Tolcapone Amine Glucuronide → D-glucuronate + Tolcapone Amine Derivative in the cytosol. Tolcapone Amine Glucuronide beta-glucuronidase, encoded by 1154874.3.902_56.peg.
- Water + Tolcapone 3-Beta-D-Glucuronide → D-glucuronate + Tolcapone in the cytosol. Tolcapone 3-Beta-D-Glucuronide beta-glucuronidase, encoded by 1154874.3.902_56.peg.
- Water + Tempol 1-O-Glucuronide And 4-O-Glucoside → D-glucuronate + proton + Tempol 4-O-Glucoside in the cytosol. Tempol 1-O-Glucuronide And 4-O-Glucoside beta-glucuronidase, encoded by 1154874.3.902_56.peg.
- Water + Tempol 4-O-Glucuronide → D-glucuronate + proton + Tempol Hydroxylamine in the cytosol. Tempol 4-O-Glucuronide beta-glucuronidase, encoded by 1154874.3.902_56.peg.
- Water + thiomethyl-sulphoxide-acetaminophen-glucuronide → D-glucuronate + thiomethyl-sulphoxide-conjugate-acetaminophen in the cytosol. thiomethyl-sulphoxide-acetaminophen-glucuronide beta-glucuronidase, encoded by 1154874.3.902_56.peg.
- 2 S-Adenosyl-L-homocysteine + Eltrombopag M3 (Glucuronide Conjugate) + 4 proton + 2 Nicotinamide adenine dinucleotide - reduced → 2 S-Adenosyl-L-methionine + D-glucuronate + 2 Nicotinamide adenine dinucleotide + Sb-611855 (Intermediate Of M3) in the cytosol. Eltrombopag M3 (Glucuronide Conjugate) beta-glucuronidase, encoded by 1154874.3.902_56.peg.
- S-Adenosyl-L-methionine + glucuronide-conjugate of 3-methoxy-acetaminophen + Water → 3-methoxy-acetaminophen + S-Adenosyl-L-homocysteine + D-glucuronate + proton in the cytosol. glucuronide-conjugate of 3-methoxy-acetaminophen beta-glucuronidase, encoded by 1154874.3.902_56.peg.